One subsystem of [Clostridium]_aminophilum_RFS29_SEED_model (elenagasl/regolith-fertilization-models), a genome-scale metabolic model of [Clostridium] aminophilum: 8 reactions and 6 genes.
The model file names no subsystems; reactions are grouped by the subsystem or pathway that their identifiers have in BiGG, VMH, KEGG or MetaCyc, so a group may be only a fragment of its pathway.

- D-Ribulose5-phosphate → Formate + H+ + 3-4-dihydroxy-2-butanone4-phosphate in the cytosol_0. D ribulose 5 phosphate formate lyase L 3 4 dihydroxybutan 2 one 4 phosphate forming (EC 4.1.99.12), encoded by fig|1526.33.peg.1564 and fig|1526.33.peg.1564.
- 4--1-D-Ribitylamino-5-aminouracil + 3-4-dihydroxy-2-butanone4-phosphate ⇌ 2 H2O + Phosphate + H+ + 6-7-Dimethyl-8--1-D-ribityllumazine in the cytosol_0. 5 amino 6 D ribitylaminouracil butanedionetransferase (EC 2.5.1.78), encoded by fig|1526.33.peg.1565.
- H+ + 2 6-7-Dimethyl-8--1-D-ribityllumazine → Riboflavin + 4--1-D-Ribitylamino-5-aminouracil in the cytosol_0. 6 7 Dimethyl 8 1 D ribityllumazine 6 7 dimethyl 8 1 D ribityllumazine 2 3 butanediyltransferase (EC 2.5.1.9), encoded by fig|1526.33.peg.1563.
- ATP + Riboflavin ⇌ ADP + FMN + H+ in the cytosol_0. ATP:riboflavin 5'-phosphotransferase (EC 2.7.1.26), encoded by fig|1526.33.peg.1386 and fig|1526.33.peg.1386.
- ATP + FMN → PPi + FAD in the cytosol_0. ATP:FMN adenylyltransferase (EC 2.7.7.2), encoded by fig|1526.33.peg.1386 and fig|1526.33.peg.1386.
- 3 H2O + GTP → PPi + Formate + 3 H+ + 2,5-Diamino-6-(5'-phosphoribosylamino)-4-pyrimidineone in the cytosol_0. GTP 7 8 8 9 dihydrolase diphosphate forming (EC 3.5.4.25), encoded by fig|1526.33.peg.1564.
- H2O + H+ + 2,5-Diamino-6-(5'-phosphoribosylamino)-4-pyrimidineone → NH3 + 5-Amino-6--5-phosphoribosylaminouracil in the cytosol_0. 2 5 Diamino 6 hydroxy 4 5 phosphoribosylamino pyrimidine 2 aminohydrolase (EC 3.5.4.26), encoded by (fig|1526.33.peg.1562 and fig|1526.33.peg.1562) or fig|1526.33.peg.1834.
- NADP + 5-Amino-6--5-phosphoribitylaminouracil ⇌ NADPH + H+ + 5-Amino-6--5-phosphoribosylaminouracil in the cytosol_0. 5-amino-6-(5-phosphoribitylamino)uracil:NADP+ 1'-oxidoreductase (EC 1.1.1.193), encoded by fig|1526.33.peg.1562 or fig|1526.33.peg.1562.

Subsystem: Riboflavin metabolism